# Cysteine and methionine metabolism - Rhodococcus sp. BH4
KEGG pathway rhbh00270
Organism: Rhodococcus sp. BH4 (Prokaryotes > Bacteria > Actinomycetota > Rhodococcus)
Genes are placed on KEGG's reference pathway by orthology. The organism may not use every step.
Only part of this genome's gene assignments is listed here.
Class: Metabolism > Amino acid metabolism

Cysteine and methionine are sulfur-containing amino acids. Cysteine is synthesized from serine through different pathways in different organism groups. In bacteria and plants, cysteine is converted from serine (via acetylserine) by transfer of hydrogen sulfide. In animals, methionine-derived homocysteine is used as sulfur source and its condensation product with serine (cystathionine) is converted to cysteine. Cysteine is metabolized to pyruvate in multiple routes. Methionine is an essential amino acid, which animals cannot synthesize. In bacteria and plants, methionine is synthesized from aspartate. S-Adenosylmethionine (SAM), synthesized from methionine and ATP, is a methyl group donor in many important transfer reactions including DNA methylation for regulation of gene expression. SAM may also be used to regenerate methionine in the methionine salvage pathway.

Reactions
5'-Methylthioadenosine => S-Methyl-5-thio-D-ribose 1-phosphate. 5'-Methylthioadenosine + Orthophosphate <=> Adenine + S-Methyl-5-thio-D-ribose 1-phosphate (R01402, EC 2.4.2.28). Catalysed by purine-nucleoside/S-methyl-5'-thioadenosine phosphorylase / adenosine deaminase: A0W34_16825.
L-Homocysteine => L-Methionine. 5-Methyltetrahydropteroyltri-L-glutamate + L-Homocysteine <=> Tetrahydropteroyltri-L-glutamate + L-Methionine (R04405, EC 2.1.1.14). Catalysed by 5-methyltetrahydropteroyltriglutamate--homocysteine methyltransferase: A0W34_22740.
L-Cystathionine <=> L-Cysteine. L-Cystathionine + H2O <=> L-Cysteine + Ammonia + 2-Oxobutanoate (R01001, EC 4.4.1.1). Catalysed by cystathionine gamma-lyase: A0W34_11655.
S-Adenosyl-L-methionine => S-Adenosyl-L-homocysteine. S-Adenosyl-L-methionine + DNA cytosine <=> S-Adenosyl-L-homocysteine + 5-Methylcytosine in DNA (R04858, EC 2.1.1.37). Catalysed by DNA (cytosine-5)-methyltransferase 1: A0W34_18845.
O-Acetyl-L-serine + Hydrogen sulfide => L-Cysteine. O-Acetyl-L-serine + Hydrogen sulfide <=> L-Cysteine + Acetate (R00897, EC 2.5.1.47). Catalysed by cysteine synthase: A0W34_05200.
O-Succinyl-L-homoserine => L-Homocysteine. O-Succinyl-L-homoserine + Hydrogen sulfide <=> L-Homocysteine + Succinate (R01288, EC 2.5.1.-). Catalysed by O-succinylhomoserine sulfhydrylase: A0W34_07120.
L-Cysteine <=> Pyruvate. L-Cysteine + H2O <=> Hydrogen sulfide + Pyruvate + Ammonia (R00782, EC 4.4.1.1). Catalysed by cystathionine gamma-lyase: A0W34_11655.
3-Sulfino-L-alanine => 3-Sulfinylpyruvate. 3-Sulfino-L-alanine + 2-Oxoglutarate <=> 3-Sulfinylpyruvate + L-Glutamate (R02619, EC 2.6.1.1). Catalysed by aspartate aminotransferase: A0W34_01560.
Mercaptopyruvate => 3-Mercaptolactate. 3-Mercaptolactate + NAD+ <=> Mercaptopyruvate + NADH + H+ (R03104, EC 1.1.1.27). Catalysed by L-lactate dehydrogenase: A0W34_20180.
Mercaptopyruvate => Pyruvate. Mercaptopyruvate + Thioredoxin <=> Hydrogen sulfide + Pyruvate + Thioredoxin disulfide (R03105, EC 2.8.1.2). Catalysed by thiosulfate/3-mercaptopyruvate sulfurtransferase: A0W34_23250.
L-Cysteine <=> Mercaptopyruvate. L-Cysteine + 2-Oxoglutarate <=> Mercaptopyruvate + Glutamate (R00896, EC 2.6.1.1). Catalysed by aspartate aminotransferase: A0W34_01560.
L-Cysteate <=> 3-Sulfopyruvate. L-Cysteate + 2-Oxoglutarate <=> 3-Sulfopyruvate + L-Glutamate (R02433, EC 2.6.1.1). Catalysed by aspartate aminotransferase: A0W34_01560.
L-Cystine => Thiocysteine. L-Cystine + H2O <=> Pyruvate + Ammonia + Thiocysteine (R02408, EC 4.4.1.1). Catalysed by cystathionine gamma-lyase: A0W34_11655.
3-Phosphonooxypyruvate <=> 3-Phospho-D-glycerate. 3-Phospho-D-glycerate + NAD+ <=> 3-Phosphonooxypyruvate + NADH + H+ (R01513, EC 1.1.1.95). Catalysed by D-3-phosphoglycerate dehydrogenase / 2-oxoglutarate reductase: A0W34_11570.
O-Phospho-L-serine => L-Cysteine. O-Phospho-L-serine + Hydrogen sulfide <=> L-Cysteine + Orthophosphate (R07274, EC 2.5.1.47). Catalysed by cysteine synthase: A0W34_05200.
(2R)-3-Sulfolactate <=> 3-Sulfopyruvate. (2R)-3-Sulfolactate + NAD+ <=> 3-Sulfopyruvate + NADH + H+ (R07136, EC 1.1.1.37). Catalysed by malate dehydrogenase: A0W34_13955.

Modules complete in this genome
Cysteine biosynthesis, serine => cysteine (M00021)
